One subsystem of Model Exported from COBRA Toolbox (sybirg/S12_gem), a genome-scale metabolic model of an organism or community that the file does not name: 5 reactions and 4 genes.

reaction | equation | compartment | EC | gene rule | PMID
phosphohexose isomerase;phosphoglucose isomerase;glucose-6-phosphate isomerase;Glucose-6-phosphate isomerase;glucose 6-phosphate isomerase | D-glucose-6-phosphate ⇌ beta-D-fructofuranose 6-phosphate | unknownCompartment1 | - | RPPX_RS13505 | -
glutamine:fructose-6-phosphate amidotransferase;D-glucosamine-6-phosphate synthase;glutaminemdashfructose-6-phosphate transaminase;glucosamine:fructose-6-phosphate aminotransferase;L-glutaminemdashD-fructose-6-phosphate aminotransferase;glucosamine-fructose-6-phosphate aminotransferase | beta-D-fructofuranose 6-phosphate + L-glutamine ⇌ D-Glucosamine phosphate + L-glutamate | unknownCompartment1 | - | RPPX_RS09540 | -
phosphoglucosamine mutase | D-Glucosamine phosphate ⇌ alpha-D-glucosamine 1-phosphate | unknownCompartment1 | - | RPPX_RS13415 | -
glucosamine-1-phosphate N-acetyltransferase;glucosamine-1-phosphate acetyltransferase | acetyl-CoA + alpha-D-glucosamine 1-phosphate → CoA + N-acetyl-alpha-D-glucosamine 1-phosphate + H+ | unknownCompartment1 | - | RPPX_RS09530 | -
UDP-N-acetylglucosamine pyrophosphorylase;N-acetylglucosamine-1-phosphate uridylyltransferase;N-acetylglucosamine-1-phosphate uridyltransferase;UDP-N-acetylglucosamine diphosphorylase | N-acetyl-alpha-D-glucosamine 1-phosphate + H+ + UTP → diphosphate + UDP-N-acetyl-alpha-D-glucosamine | unknownCompartment1 | - | RPPX_RS09530 | -

Genes: RPPX_RS09540, RPPX_RS13415, RPPX_RS09530, RPPX_RS13505

Subsystem: UDP-N-acetyl-D-glucosamine biosynthesis I